Cardiolipin Biosynthesis CL(22:5(4Z,7Z,10Z,13Z,16Z)/18:2(9Z,12Z)/20:5(5Z,8Z,11Z,14Z,17Z)/18:4(6Z,9Z,12Z,15Z)) (SMP0705287)

Organism: Rattus norvegicus
Category: Metabolite Pathway / Metabolic

Summary:
Cardiolipin (CL) is an important component of the inner mitochondrial membrane where it constitutes about 20% of the total lipid composition. It is essential for the optimal function of numerous enzymes that are involved in mitochondrial energy metabolism (Wikipedia). Cardiolipin biosynthesis occurs mainly in the mitochondria, but there also exists an alternative synthesis route for CDP-diacylglycerol that takes place in the endoplasmic reticulum. This second route may supplement this pathway. All membrane-localized enzymes are coloured dark green in the image. First, dihydroxyacetone phosphate (or glycerone phosphate) from glycolysis is used by the cytosolic enzyme glycerol-3-phosphate dehydrogenase [NAD(+)] to synthesize sn-glycerol 3-phosphate. Second, the mitochondrial outer membrane enzyme glycerol-3-phosphate acyltransferase esterifies an acyl-group to the sn-1 position of sn-glycerol 3-phosphate to form 1-acyl-sn-glycerol 3-phosphate (lysophosphatidic acid or LPA). Third, the enzyme 1-acyl-sn-glycerol-3-phosphate acyltransferase converts LPA into phosphatidic acid (PA or 1,2-diacyl-sn-glycerol 3-phosphate) by esterifying an acyl-group to the sn-2 position of the glycerol backbone. PA is then transferred to the inner mitochondrial membrane to continue cardiolipin synthesis. Fourth, magnesium-dependent phosphatidate cytidylyltransferase catalyzes the conversion of PA into CDP-diacylglycerol. Fifth, CDP-diacylglycerol--glycerol-3-phosphate 3-phosphatidyltransferase synthesizes phosphatidylglycerophosphate (PGP). Sixth, phosphatidylglycerophosphatase and protein-tyrosine phosphatase dephosphorylates PGP to form phosphatidylglycerol (PG). Last, cardiolipin synthase catalyzes the synthesis of cardiolipin by transferring a phosphatidyl group from a second CDP-diacylglycerol to PG. It requires a divalent metal cation cofactor.

References:
PMID 15057822, PMID 22673903, PMID 15489334, PMID 15632090